Glycolysis / Gluconeogenesis in Methylophaga nitratireducenticrescens
Subsystem of KBase model GCF_000260985.4, a genome-scale metabolic model of Methylophaga nitratireducenticrescens. It holds 17 reactions and 22 genes.
The model file names no subsystems; reactions are grouped by the subsystem or pathway that their identifiers have in BiGG, VMH, KEGG or MetaCyc, so a group may be only a fragment of its pathway.

1. D-Glyceraldehyde-3-phosphate:NAD+ oxidoreductase(phosphorylating) (rxn00781_c0), EC 1.2.1.12, 1.2.1.59
   NAD + Phosphate + Glyceraldehyde3-phosphate <=> NADH + H+ + 1,3-Bisphospho-D-glycerate  (cytosol)
   Genes: Q7A_RS10425 and Q7A_RS02640

2. ATP:3-phospho-D-glycerate 1-phosphotransferase (rxn01100_c0), EC 2.7.2.3
   ATP + 3-Phosphoglycerate <=> ADP + 1,3-Bisphospho-D-glycerate  (cytosol)
   Genes: Q7A_RS02645

3. 3-Phospho-D-glyceroyl phosphate phosphohydrolase (rxn01103_c0), EC 3.6.1.7
   H2O + 1,3-Bisphospho-D-glycerate => Phosphate + H+ + 3-Phosphoglycerate  (cytosol)
   Genes: Q7A_RS03690

4. 2-Phospho-D-glycerate 2,3-phosphomutase (rxn01106_c0), EC 5.4.2.1, 5.4.2.11, 5.4.2.12
   2-Phospho-D-glycerate <=> 3-Phosphoglycerate  (cytosol)
   Genes: Q7A_RS01525

5. Acetaldehyde:NAD+ oxidoreductase (rxn00506_c0), EC 1.2.1.3, 1.2.1.5
   H2O + NAD + Acetaldehyde => NADH + Acetate + 2 H+  (cytosol)
   Genes: Q7A_RS01955 and Q7A_RS09225

6. Acetate:CoA ligase (AMP-forming) (rxn00175_c0), EC 6.2.1.1
   ATP + CoA + Acetate <=> PPi + AMP + Acetyl-CoA + H+  (cytosol)
   Genes: Q7A_RS09220

7. acetyl-CoA:enzyme N6-(dihydrolipoyl)lysine S-acetyltransferase (rxn01871_c0), EC 2.3.1.12
   Acetyl-CoA + Dihydrolipoamide <=> CoA + S-Acetyldihydrolipoamide  (cytosol)
   Genes: Q7A_RS10145

8. 2-(alpha-Hydroxyethyl)thiamine diphosphate:lipoamide (rxn02342_c0), EC 1.2.4.1
   Lipoamide + 2-Hydroxyethyl-ThPP <=> TPP + S-Acetyldihydrolipoamide  (cytosol)
   Genes: Q7A_RS10150

9. pyruvate:thiamin diphosphate acetaldehydetransferase (decarboxylating) (rxn00011_c0), EC 1.2.4.1, 2.2.1.6, 4.1.1.1
   Pyruvate + TPP + H+ => CO2 + 2-Hydroxyethyl-ThPP  (cytosol)
   Genes: (Q7A_RS03745 and Q7A_RS09975 and Q7A_RS09970) or Q7A_RS10150

10. D-glyceraldehyde-3-phosphate aldose-ketose-isomerase (rxn00747_c0), EC 5.3.1.1
   Glyceraldehyde3-phosphate <=> Glycerone-phosphate  (cytosol)
   Genes: Q7A_RS12805 and Q7A_RS01720

11. glycogen synthase (ADPGlc) (rxn08615_c0), EC 2.4.1.21
   ADPglucose + glycogen(n-1) <=> ADP + Glycogen  (cytosol)
   Genes: Q7A_RS12985

12. 2-phospho-D-glycerate hydro-lyase (phosphoenolpyruvate-forming) (rxn00459_c0), EC 4.2.1.11
   2-Phospho-D-glycerate <=> H2O + Phosphoenolpyruvate  (cytosol)
   Genes: Q7A_RS07420

13. alpha-D-Glucose 1-phosphate 1,6-phosphomutase (rxn00704_c0), EC 5.4.2.2, 5.4.2.5
   Glucose-1-phosphate <=> D-glucose-6-phosphate  (cytosol)
   Genes: Q7A_RS09905 and Q7A_RS14465

14. alpha-D-Glucose 6-phosphate ketol-isomerase (rxn01977_c0), EC 5.1.3.15, 5.3.1.9
   D-glucose-6-phosphate <=> beta-D-Glucose 6-phosphate  (cytosol)
   Genes: Q7A_RS11275

15. beta-D-Glucose 6-phosphate ketol-isomerase (rxn02380_c0), EC 5.3.1.9
   beta-D-Glucose 6-phosphate <=> D-fructose-6-phosphate  (cytosol)
   Genes: Q7A_RS11275

16. ATP:beta-D-glucose 6-phosphotransferase (rxn01169_c0), EC 2.7.1.1, 2.7.1.2
   ATP + beta-D-Glucose <=> ADP + H+ + beta-D-Glucose 6-phosphate  (cytosol)
   Genes: Q7A_RS13145

17. D-glucose 1-epimerase (rxn01171_c0), EC 5.1.3.3
   D-Glucose <=> beta-D-Glucose  (cytosol)
   Genes: Q7A_RS10065